One subsystem of AGORA2 Streptococcus agalactiae GB00914, a genome-scale metabolic model of Streptococcus agalactiae GB00914, version 2.01: 5 reactions and 4 genes.

1. Lysine biosynthesis AAA pathway 2/AcetylCoA to Lysine
   N2-Acetyl-L-aminoadipyl-delta-phosphate + NADPH -> N2-Acetyl-L-aminoadipate semialdehyde + NADP+ + phosphate  (cytosol)
   Genes: WP_000542450.1 or SAG0357_RS112180

2. N2-(D-1-carboxylethyl)-L-lysine:NADP+ oxidoreductase (L-lysine-forming)
   H2O + Lysopine + NADP+ <-> H+ + L-lysine + NADPH + Pyruvate  (cytosol)
   Genes: WP_001865901.1 or SAG0357_RS115005

3. dihydrodipicolinate synthase, EC 4.3.3.7
   L-Aspartate 4-semialdehyde + Pyruvate -> 2,3-Dihydrodipicolinate + 2 H2O + H+  (cytosol)

4. dihydrodipicolinate reductase (NADPH), EC 1.3.1.26
   2,3-Dihydrodipicolinate + H+ + NADPH -> NADP+ + 2,3,4,5-Tetrahydrodipicolinate  (cytosol)

5. 2,3,4,5-Tetrahydrodipicolinate conversion to L-2-Amino-6-oxopimelate (spontaneous)
   H2O + H+ + 2,3,4,5-Tetrahydrodipicolinate -> L-2-Amino-6-oxopimelate  (cytosol)

Genes: WP_000542450.1, SAG0357_RS112180, WP_001865901.1, SAG0357_RS115005

Subsystem: Lysine metabolism